A KEGG organism pathway
Organism: Thermosipho sp. 1063 (Prokaryotes > Bacteria > Thermotogota > Thermosipho)
Projected from a reference pathway through KEGG orthologs, so not all of it need apply to this organism.

Reaction sequence 1
1) D-Fructose 6-phosphate + D-Glyceraldehyde 3-phosphate <=> D-Erythrose 4-phosphate + D-Xylulose 5-phosphate (R01067, EC 2.2.1.1). Catalysed by transketolase: BG95_00210.
2) D-Erythrose 4-phosphate + D-Fructose 6-phosphate <=> Sedoheptulose 7-phosphate + D-Glyceraldehyde 3-phosphate. Sedoheptulose 7-phosphate + D-Glyceraldehyde 3-phosphate <=> D-Erythrose 4-phosphate + D-Fructose 6-phosphate (R08575, EC 2.2.1.2). Catalysed by transaldolase: BG95_08795.
3) Sedoheptulose 7-phosphate + D-Glyceraldehyde 3-phosphate <=> D-Ribose 5-phosphate + D-Xylulose 5-phosphate (R01641, EC 2.2.1.1). Catalysed by transketolase: BG95_00210.
4) D-Xylulose 5-phosphate <=> D-Ribulose 5-phosphate. D-Ribulose 5-phosphate <=> D-Xylulose 5-phosphate (R01529, EC 5.1.3.1). Catalysed by ribulose-phosphate 3-epimerase: BG95_08150.
5) D-Ribulose 5-phosphate <=> D-Ribose 5-phosphate. D-Ribose 5-phosphate <=> D-Ribulose 5-phosphate (R01056, EC 5.3.1.6). Catalysed by ribose 5-phosphate isomerase B: BG95_06715.

Reaction sequence 2 (genes listed for only part of it)
1) beta-D-Glucose 6-phosphate => D-Glucono-1,5-lactone 6-phosphate. Reaction R02736 or R10907. No gene is listed for this step.
2) D-Glucono-1,5-lactone 6-phosphate => 6-Phospho-D-gluconate. Reaction R02035. No gene is listed for this step.
3) 6-Phospho-D-gluconate => D-Ribulose 5-phosphate. Reaction R01528 or R10221. No gene is listed for this step.
4) D-Ribulose 5-phosphate <=> D-Xylulose 5-phosphate. Reaction R01529 (BG95_08150), as in step 4 of reaction sequence 1.
5) From the product of step 3: D-Ribulose 5-phosphate <=> D-Ribose 5-phosphate. Reaction R01056 (BG95_06715), as in step 5 of reaction sequence 1.
6) D-Ribose 5-phosphate + D-Xylulose 5-phosphate <=> Sedoheptulose 7-phosphate + D-Glyceraldehyde 3-phosphate. Reaction R01641 (BG95_00210), as in step 3 of reaction sequence 1.
7) Sedoheptulose 7-phosphate + D-Glyceraldehyde 3-phosphate <=> D-Erythrose 4-phosphate + D-Fructose 6-phosphate. Reaction R08575 (BG95_08795), as in step 2 of reaction sequence 1.
8) D-Erythrose 4-phosphate + D-Xylulose 5-phosphate <=> D-Fructose 6-phosphate + D-Glyceraldehyde 3-phosphate. Reaction R01067 (BG95_00210), as in step 1 of reaction sequence 1.
9) D-Fructose 6-phosphate <=> alpha-D-Glucose 6-phosphate. alpha-D-Glucose 6-phosphate <=> D-Fructose 6-phosphate (R13199, EC 5.3.1.9). Catalysed by glucose-6-phosphate isomerase: BG95_00770.
10) alpha-D-Glucose 6-phosphate <=> beta-D-Glucose 6-phosphate (R02739, EC 5.3.1.9). Catalysed by glucose-6-phosphate isomerase: BG95_00770.

Reaction sequence 3 (genes listed for only part of it)
1) D-Ribulose 5-phosphate + Formaldehyde <=> D-arabino-Hex-3-ulose 6-phosphate. Reaction R05338. No gene is listed for this step.
2) D-arabino-Hex-3-ulose 6-phosphate <=> D-Fructose 6-phosphate. Reaction R05339. No gene is listed for this step.
3) D-Fructose 6-phosphate => D-Fructose 1,6-bisphosphate. ATP + D-Fructose 6-phosphate <=> ADP + D-Fructose 1,6-bisphosphate (R00756, EC 2.7.1.11). Catalysed by 6-phosphofructokinase 1: BG95_08680; 6-phosphofructokinase 2: BG95_00725; ATP-dependent phosphofructokinase / diphosphate-dependent phosphofructokinase: BG95_01050, BG95_05020.
4) D-Fructose 1,6-bisphosphate <=> D-Glyceraldehyde 3-phosphate. D-Fructose 1,6-bisphosphate <=> Glycerone phosphate + D-Glyceraldehyde 3-phosphate (R01068, EC 4.1.2.13). Catalysed by fructose-bisphosphate aldolase, class II: kbaY (BG95_07125).

Further reactions
* D-Ribose 5-phosphate <=> 5-Phospho-alpha-D-ribose 1-diphosphate. ATP + D-Ribose 5-phosphate <=> AMP + 5-Phospho-alpha-D-ribose 1-diphosphate (R01049, EC 2.7.6.1). Catalysed by ribose-phosphate pyrophosphokinase: BG95_01960.
* D-Fructose 6-phosphate <=> D-Fructose 1,6-bisphosphate. Diphosphate + D-Fructose 6-phosphate <=> Orthophosphate + D-Fructose 1,6-bisphosphate (R00764, EC 2.7.1.90). Catalysed by ATP-dependent phosphofructokinase / diphosphate-dependent phosphofructokinase: BG95_01050, BG95_05020.
* D-Fructose 1,6-bisphosphate => D-Fructose 6-phosphate. D-Fructose 1,6-bisphosphate + H2O <=> D-Fructose 6-phosphate + Orthophosphate (R00762, EC 3.1.3.11). Catalysed by fructose-1,6-bisphosphatase II: BG95_05090.
* alpha-D-Glucose 6-phosphate <=> beta-D-Fructose 6-phosphate (R02740, EC 5.3.1.9). Catalysed by glucose-6-phosphate isomerase: BG95_00770.
* D-Glycerate => 2-Phospho-D-glycerate. D-Glycerate + ATP <=> 2-Phospho-D-glycerate + ADP (R08572, EC 2.7.1.165). Catalysed by glycerate 2-kinase: BG95_01595.
* D-Ribose <=> D-Ribose 5-phosphate. ATP + D-Ribose <=> ADP + D-Ribose 5-phosphate (R01051, EC 2.7.1.15). Catalysed by ribokinase: BG95_03490.
* alpha-D-Ribose 1-phosphate <=> D-Ribose 5-phosphate (R01057, EC 5.4.2.2). Catalysed by phosphoglucomutase: BG95_04640.
* 2-Deoxy-D-ribose 5-phosphate <=> D-Glyceraldehyde 3-phosphate. 2-Deoxy-D-ribose 5-phosphate <=> D-Glyceraldehyde 3-phosphate + Acetaldehyde (R01066, EC 4.1.2.4). Catalysed by deoxyribose-phosphate aldolase: BG95_02335.
* Deoxyribose <=> 2-Deoxy-D-ribose 5-phosphate. 2-Deoxy-D-ribose 5-phosphate + ADP <=> Deoxyribose + ATP (R02750, EC 2.7.1.15). Catalysed by ribokinase: BG95_03490.

This pathway is Pentose phosphate pathway - Thermosipho sp. 1063.
KEGG pathway thp00030
Class: Metabolism > Carbohydrate metabolism

The pentose phosphate pathway is a process of glucose turnover that produces NADPH as reducing equivalents and pentoses as essential parts of nucleotides. There are two different phases in the pathway. One is irreversible oxidative phase in which glucose-6P is converted to ribulose-5P by oxidative decarboxylation, and NADPH is generated. The other is reversible non-oxidative phase in which phosphorylated sugars are interconverted to generate xylulose-5P, ribulose-5P, and ribose-5P. Phosphoribosyl pyrophosphate (PRPP) formed from ribose-5P is an activated compound used in the biosynthesis of histidine and purine/pyrimidine nucleotides. This pathway map also shows the Entner-Doudoroff pathway where 6-P-gluconate is dehydrated and then cleaved into pyruvate and glyceraldehyde-3P.

Modules complete in this genome
* PRPP biosynthesis, ribose-5P => PRPP (M00005)
* Pentose phosphate pathway, non-oxidative phase, fructose-6P => ribose-5P (M00007)
